Path2Models BMID000000141987: Valine, leucine and isoleucine degradation
Organism: Acinetobacter calcoaceticus (strain PHEA-2)
24 reactions and 38 genes.
The model assigns no subsystems; reactions are grouped by the KEGG pathway of their KEGG reaction, so a group may be only a fragment of its pathway. Arrows are two-way because the pipeline did not curate directions.

reaction | equation | compartment | EC | gene rule | PMID
MNXR3946_i: succinyl-CoA:acetoacetate CoA-transferase | acetoacetate + succinyl-CoA(5-) <=> acetoacetyl-CoA(4-) + succinate(2-) | intracellular | 2.8.3.5 | atoA [BDGL_001096] or atoD [BDGL_001097] | -
MNXR341_i: Acetyl-CoA:acetyl-CoA C-acetyltransferase | CoA + acetoacetyl-CoA(4-) <=> 2 acetyl-CoA(4-) | intracellular | 2.3.1.16, 2.3.1.9 | dcaF [BDGL_000732] or thlA [BDGL_001094] or fadI [BDGL_001535] or thlA [BDGL_002304] or fadA [BDGL_002313] | -
MNXR2984_i: (S)-3-hydroxy-3-methylglutaryl-CoA acetoacetate-lyase (acetyl-CoA-forming) | acetoacetate + acetyl-CoA(4-) <=> (3S)-3-hydroxy-3-methylglutaryl-CoA(5-) | intracellular | 4.1.3.4 | mvaB [BDGL_000747] or hmgCl [BDGL_001217] or MetaCyc_GH86_758_MONOMER or MetaCyc_GH86_1229_MONOMER | -
MNXR31881_i: (S)-3-Hydroxy-3-methylglutaryl-CoA hydro-lyase (trans-3-methylglutaconyl-CoA-forming) | H2O + 3-methylglutaconyl-CoA <=> (3S)-3-hydroxy-3-methylglutaryl-CoA(5-) | intracellular | 4.2.1.18 | paaG5 [BDGL_000749] | -
MNXR35990_i: 3-Methylcrotonoyl-CoA:carbon-dioxide ligase (ADP-forming) | H(+) + ADP + phosphate + 3-methylglutaconyl-CoA <=> ATP + 3-methylbut-2-enoyl-CoA + bicarbonate | intracellular | 6.4.1.4 | accC2 [BDGL_000748] or mccC2 [BDGL_000750] | -
MNXR5605_i: 3-Hydroxyisopentyl-CoA hydro-lyase | H2O + 3-methylbut-2-enoyl-CoA <=> 3-hydroxyisovaleryl-CoA | intracellular | 4.2.1.17 | paaF [BDGL_000688] or fadJ [BDGL_002315] or fadB1 [BDGL_003033] or fadB [BDGL_003212] | -
MNXR54968_i: 3-methylbutanoyl-CoA:(acceptor) 2,3-oxidoreductase | H(+) + isovaleryl-CoA + FAD <=> H(+) + FADH2 + 3-methylbut-2-enoyl-CoA | intracellular | 1.3.8.4, 1.3.8.7, 1.3.99.10, 1.3.99.3 | ivd [BDGL_000751] | -
MNXR1873_i: (2S,3S)-3-Hydroxy-2-methylbutanoyl-CoA hydro-liase | H2O + 2-methylbut-2-enoyl-CoA <=> (2S,3S)-3-hydroxy-2-methylbutanoyl-CoA(4-) | intracellular | 4.2.1.17 | paaF [BDGL_000688] or fadJ [BDGL_002315] or fadB1 [BDGL_003033] or fadB [BDGL_003212] | -
MNXR2909_i: (2S,3S)-3-hydroxy-2-methylbutanoyl-CoA:NAD+ oxidoreductase | H(+) + NADH(2-) + 2-methylacetoacetyl-CoA(4-) <=> (2S,3S)-3-hydroxy-2-methylbutanoyl-CoA(4-) + NAD(+) | intracellular | 1.1.1.178, 1.1.1.35 | fadJ [BDGL_002315] or fadB [BDGL_003212] | -
MNXR60456_i: enzyme N6-(dihydrolipoyl)lysine:NAD+ oxidoreductase | H(+) + NADH(2-) + Enzyme N6-(lipoyl)lysine <=> dihydrolipoylprotein + NAD(+) | intracellular | 1.8.1.4 | acoD [BDGL_001064] or lpdG [BDGL_002147] or pdhD [BDGL_002394] or sucB [BDGL_002148] or sucA [BDGL_002149] or acoA [BDGL_001061] or acoB [BDGL_001062] or acoC [BDGL_001063] or aceF [BDGL_002793] or aceE [BDGL_002794] | -
MNXR59455_i: (S)-2-methylbutanoyl-CoA:enzyme N6-(dihydrolipoyl)lysine S-(2-methylbutanoyl)transferase | dihydrolipoylprotein + 2-methylbutanoyl-CoA <=> CoA + [Dihydrolipoyllysine-residue (2-methylpropanoyl)transferase] S-(2-methylbutanoyl)dihydrolipoyllysine | intracellular | 2.3.1.168 | acoD [BDGL_001064] or lpdG [BDGL_002147] or pdhD [BDGL_002394] | -
MNXR60448_i: R07604 | H(+) + [Dihydrolipoyllysine-residue (2-methylpropanoyl)transferase] S-(2-methylbutanoyl)dihydrolipoyllysine + Thiamine diphosphate <=> 2-Methyl-1-hydroxybutyl-TPP + Enzyme N6-(lipoyl)lysine | intracellular | 1.2.4.4 | acoD [BDGL_001064] or lpdG [BDGL_002147] or pdhD [BDGL_002394] | -
MNXR60447_i: R07603 | 2 H(+) + (S)-3-methyl-2-oxovalerate + Thiamine diphosphate <=> CO(2) + 2-Methyl-1-hydroxybutyl-TPP | intracellular | 1.2.4.4 | acoD [BDGL_001064] or lpdG [BDGL_002147] or pdhD [BDGL_002394] | -
MNXR3609_i: (S)-Methylmalonate semialdehyde:NAD+ oxidoreductase (CoA-propanoylating) | CoA + NAD(+) + (S)-methylmalonate semialdehyde <=> NADH(2-) + CO(2) + propionyl-CoA(4-) | intracellular | 1.2.1.27 | mmsA1 [BDGL_001264] or mmsA [BDGL_003028] | -
MNXR2960_i: 3-Hydroxy-2-methylpropanoate:NAD+ oxidoreductase | 3-hydroxy-2-isobutyrate + NAD(+) <=> H(+) + NADH(2-) + (S)-methylmalonate semialdehyde | intracellular | 1.1.1.31, 1.1.1.35 | fadJ [BDGL_002315] or fadB [BDGL_003212] or BDGL_002282 or MetaCyc_GH86_2318_MONOMER or MetaCyc_GH86_3083_MONOMER | -
MNXR6030_i: L-Alanine:3-oxopropanoate aminotransferase | L-alanine zwitterion + (S)-methylmalonate semialdehyde <=> (S)-3-aminoisobutyric acid zwitterion + pyruvate | intracellular | 2.6.1.18 | aptA [BDGL_001265] | -
MNXR30457_i: L-3-amino-isobutanoate:2-oxoglutarate aminotransferase | 2-oxoglutarate + (S)-3-aminoisobutyric acid zwitterion <=> L-glutamate + (S)-methylmalonate semialdehyde | intracellular | 2.6.1.22 | MetaCyc_GH86_2798_MONOMER | -
MNXR32586_i: L-Valine:2-oxoglutarate aminotransferase | 3-methyl-2-oxobutanoate + L-glutamate <=> L-valine zwitterion + 2-oxoglutarate | intracellular | 2.6.1.42, 2.6.1.6 | ilvE [BDGL_002369] or BDGL_000849 or MetaCyc_GH86_2405_MONOMER | -
MNXR31743_i: L-Isoleucine:2-oxoglutarate aminotransferase | 2-oxoglutarate + L-isoleucine zwitterion <=> (S)-3-methyl-2-oxovalerate + L-glutamate | intracellular | 2.6.1.42, 2.6.1.67 | ilvE [BDGL_002369] or MetaCyc_GH86_2405_MONOMER | -
MNXR5949_i: L-Isoleucine:oxygen oxidoreductase (deaminating) | H2O + L-isoleucine zwitterion + dioxygen <=> NH4(+) + hydrogen peroxide + (S)-3-methyl-2-oxovalerate | intracellular | 1.4.3.2 | ilvE [BDGL_002369] | -
MNXR5732_i: L-leucine:NAD+ oxidoreductase (deaminating) | H(+) + NADH(2-) + NH4(+) + 4-methyl-2-oxopentanoate <=> L-leucine zwitterion + H2O + NAD(+) | intracellular | 1.4.1.9 | ilvE [BDGL_002369] | -
MNXR31792_i: L-Leucine:2-oxoglutarate aminotransferase | 4-methyl-2-oxopentanoate + L-glutamate <=> L-leucine zwitterion + 2-oxoglutarate | intracellular | 2.6.1.42, 2.6.1.6, 2.6.1.67 | ilvE [BDGL_002369] or MetaCyc_GH86_2405_MONOMER | -
MNXR14818_i: L-Valine:NAD+ oxidoreductase(deaminating) | H(+) + NADH(2-) + NH4(+) + 3-methyl-2-oxobutanoate <=> L-valine zwitterion + H2O + NAD(+) | intracellular | 1.4.1.23, 1.4.1.9 | BDGL_000849 or ilvE [BDGL_002369] | -
MNXR32870_i: (S)-3-Hydroxyisobutyryl-CoA hydro-lyase | H2O + methacrylyl-CoA <=> (S)-3-hydroxyisobutyryl-CoA | intracellular | 4.2.1.17 | paaF [BDGL_000688] or fadJ [BDGL_002315] or fadB1 [BDGL_003033] or fadB [BDGL_003212] | -

Genes: acoD, lpdG, pdhD, sucB, sucA, acoA, acoB, acoC, aceF, aceE, dcaF, thlA, fadI, fadA, mvaB, hmgCl, MetaCyc_GH86_758_MONOMER, MetaCyc_GH86_1229_MONOMER, atoA, atoD, paaG5, accC2, mccC2, paaF, fadJ, fadB1, fadB, ivd, ilvE, BDGL_000849, MetaCyc_GH86_2405_MONOMER, BDGL_002282, MetaCyc_GH86_2318_MONOMER, MetaCyc_GH86_3083_MONOMER, mmsA1, mmsA, aptA, MetaCyc_GH86_2798_MONOMER